Cofactor and Prosthetic Group Biosynthesis in Bacillus subtilis subsp. subtilis str. 168
Subsystem of LiH2_transposed_filled_constrained (YahyaFarooqi/AntiGEM), a genome-scale metabolic model of Bacillus subtilis subsp. subtilis str. 168. It holds 24 reactions and 24 genes.
The model file names no subsystems; reactions are grouped by the subsystem or pathway that their identifiers have in BiGG, VMH, KEGG or MetaCyc, so a group may be only a fragment of its pathway.

reaction | equation | compartment | EC | gene rule | PMID
ADCS: 4-amino-4-deoxychorismate synthase | Chorismate + L-Glutamine → 4-amino-4-deoxychorismate + L-Glutamate | cytosol | 2.6.1.85 | pabB and pabA | -
ADCL: 4-aminobenzoate synthase | 4-amino-4-deoxychorismate → 4-Aminobenzoate + H+ + Pyruvate | cytosol | 4.1.3.38 | pabC | -
DXPS: 1-deoxy-D-xylulose 5-phosphate synthase | Glyceraldehyde 3-phosphate + H+ + Pyruvate → CO2 + 1-deoxy-D-xylulose 5-phosphate | cytosol | 2.2.1.7 | dxs | -
DXPRIi: 1-deoxy-D-xylulose reductoisomerase | 1-deoxy-D-xylulose 5-phosphate + H+ + NADPH → 2-C-methyl-D-erythritol 4-phosphate + NADP+ | cytosol | 1.1.1.267 | dxr | -
MEPCT: 2-C-methyl-D-erythritol 4-phosphate cytidylyltransferase | 2-C-methyl-D-erythritol 4-phosphate + CTP + H+ → 4-(cytidine 5'-diphospho)-2-C-methyl-D-erythritol + Diphosphate | cytosol | 2.7.7.60 | ispD | -
CDPMEK: 4-(cytidine 5'-diphospho)-2-C-methyl-D-erythritol kinase | 4-(cytidine 5'-diphospho)-2-C-methyl-D-erythritol + ATP → 2-phospho-4-(cytidine 5'-diphospho)-2-C-methyl-D-erythritol + ADP + H+ | cytosol | 2.7.1.148 | ispE | -
MECDPS: 2-C-methyl-D-erythritol 2,4-cyclodiphosphate synthase | 2-phospho-4-(cytidine 5'-diphospho)-2-C-methyl-D-erythritol → 2-C-methyl-D-erythritol 2,4-cyclodiphosphate + CMP | cytosol | 4.6.1.12 | ispF | -
MECDPDH2: 2C-methyl-D-erythritol 2,4 cyclodiphosphate dehydratase | 2-C-methyl-D-erythritol 2,4-cyclodiphosphate + NADH → 1-hydroxy-2-methyl-2-(E)-butenyl 4-diphosphate + H2O + NAD+ | cytosol | - | ispG | -
DMPPS: 1-hydroxy-2-methyl-2-(E)-butenyl 4-diphosphate reductase (dmpp) | 1-hydroxy-2-methyl-2-(E)-butenyl 4-diphosphate + H+ + NADH → Dimethylallyl diphosphate + H2O + NAD+ | cytosol | 1.17.1.2 | ispH | -
DMATT: Dimethylallyltranstransferase | Dimethylallyl diphosphate + Isopentenyl diphosphate → Geranyl diphosphate + Diphosphate | cytosol | 2.5.1.1 | ispA | -
GRTT: Geranyltranstransferase | Geranyl diphosphate + Isopentenyl diphosphate → Farnesyl diphosphate + Diphosphate | cytosol | 2.5.1.10 | ispA | -
IPDPS: 1-hydroxy-2-methyl-2-(E)-butenyl 4-diphosphate reductase (ipdp) | 1-hydroxy-2-methyl-2-(E)-butenyl 4-diphosphate + H+ + NADH → H2O + Isopentenyl diphosphate + NAD+ | cytosol | 1.17.1.2 | ispH | -
DHFS: Dihydrofolate synthase | ATP + Dihydropteroate + L-Glutamate → ADP + 7,8-Dihydrofolate + H+ + Phosphate | cytosol | 6.3.2.12, 6.3.2.17 | folC | -
DHFR: Dihydrofolate reductase | 7,8-Dihydrofolate + H+ + NADPH → NADP+ + 5,6,7,8-Tetrahydrofolate | cytosol | 1.5.1.3 | dfrA | -
ASPO6: L-aspartate oxidase | L-Aspartate + O2 → Hydrogen peroxide + H+ + Iminoaspartate | cytosol | 1.4.3.16 | nadB | -
QULNS: Quinolinate synthase | Dihydroxyacetone phosphate + Iminoaspartate → 2 H2O + Phosphate + Quinolinate | cytosol | 2.5.1.72 | nadA | -
NNDPR: Nicotinate-nucleotide diphosphorylase (carboxylating) | 2 H+ + 5-Phospho-alpha-D-ribose 1-diphosphate + Quinolinate → CO2 + Nicotinate D-ribonucleotide + Diphosphate | cytosol | 2.4.2.19 | nadC | -
GTPCI: GTP cyclohydrolase I | GTP + H2O → 2-Amino-4-hydroxy-6-(erythro-1,2,3-trihydroxypropyl)dihydropteridine triphosphate + Formate + H+ | cytosol | 3.5.4.16 | folEA | -
NADK: NAD kinase | ATP + NAD+ → ADP + H+ + NADP+ | cytosol | 2.7.1.23 | ppnKA | -
NADS1: NAD synthase (nh3) | ATP + Deamino-NAD+ + Ammonium → AMP + H+ + NAD+ + Diphosphate | cytosol | 6.3.5.1, 6.3.1.5 | nadE | -
SUCBZS: O-succinylbenzoate-CoA synthase | 2-Succinyl-6-hydroxy-2,4-cyclohexadiene-1-carboxylate → H2O + O-Succinylbenzoate | cytosol | 4.2.1.113 | menC | -
SUCBZL: O-succinylbenzoate-CoA ligase | ATP + CoA + O-Succinylbenzoate → AMP + Diphosphate + O-Succinylbenzoyl-CoA | cytosol | 6.2.1.26 | menE | -
NPHS: Naphthoate synthase | O-Succinylbenzoyl-CoA → CoA + 1,4-Dihydroxy-2-naphthoate | cytosol | 4.1.3.36 | menB | -
ICHORS: Isochorismate synthase | Chorismate → Isochorismate | cytosol | 5.4.4.2 | menF or dhbC | -

Genes: pabC, pabB, pabA, nadB, ispE, dfrA, folC, ispA, ispH, folEA, dxr, dxs, ispF, ppnKA, nadE, ispG, ispD, nadC, menB, nadA, menE, menC, menF, dhbC